680.0 (lanl/friendlyNets): Starch and sucrose metabolism
Organism: Vibrio campbellii
9 reactions and 9 genes.
The model file names no subsystems; reactions are grouped by the subsystem or pathway that their identifiers have in BiGG, VMH, KEGG or MetaCyc, so a group may be only a fragment of its pathway.

1. ATP:alpha-D-glucose-1-phosphate adenylyltransferase (rxn00695_c0), EC 2.7.7.27
   ATP + Glucose-1-phosphate => ADPglucose + PPi  (cytosol)
   Genes: WP_077263112.1 or WP_077263439.1 or glgC [WP_005426320.1]

2. alpha,alpha-Trehalose-6-phosphate phosphoglucohydrolase (rxn00606_c0), EC 3.2.1.122, 3.2.1.93
   Trehalose 6-phosphate + H2O <=> D-Glucose + D-glucose-6-phosphate  (cytosol)
   Genes: WP_077261827.1

3. Amylomaltase (maltotetraose) (rxn08127_c0), EC 2.4.1.25, 2.4.1.8, 3.2.1.20
   Maltose + Maltotetraose <=> D-Glucose + Maltopentaose  (cytosol)
   Genes: WP_077262709.1

4. Maltose:phosphate 1-beta-D-glucosyltransferase (rxn01132_c0), EC 2.4.1.8
   Phosphate + Maltose <=> beta-D-Glucose 1-phosphate + D-Glucose  (cytosol)
   Genes: WP_045374166.1

5. Amylomaltase (maltopentaose) (rxn08128_c0), EC 2.4.1.25, 2.4.1.8, 3.2.1.20
   Maltose + Maltopentaose <=> Maltohexaose + D-Glucose  (cytosol)
   Genes: WP_077262709.1

6. Amylomaltase (maltotriose) (rxn08126_c0), EC 2.4.1.25, 2.4.1.8, 3.2.1.20
   Maltose + Amylotriose <=> D-Glucose + Maltotetraose  (cytosol)
   Genes: WP_077262709.1

7. Maltodextrin glucosidase (maltotriose) (rxn05746_c0), EC 2.4.1.8, 3.2.1.20
   H2O + Amylotriose <=> D-Glucose + Maltose  (cytosol)
   Genes: WP_077262377.1

8. maltose glucohydrolase (rxn00022_c0), EC 3.2.1.20
   Maltose + H2O => 2 D-Glucose  (cytosol)
   Genes: WP_077262377.1

9. cellobiose glucohydrolase (rxn00222_c0), EC 3.2.1.21, 3.2.1.74
   CELB + H2O => 2 D-Glucose  (cytosol)
   Genes: WP_077261353.1 or WP_077263471.1

Genes: WP_077262377.1, WP_077262709.1, WP_077263112.1, WP_077263439.1, glgC, WP_045374166.1, WP_077261827.1, WP_077261353.1, WP_077263471.1